Arginine and proline metabolism in an organism or community that the file does not name
Subsystem of aa_id (SysBioChalmers/nomenclature-toolbox), a genome-scale metabolic model of an organism or community that the file does not name. It holds 13 reactions and 10 genes.
The model file names no subsystems; reactions are grouped by the subsystem or pathway that their identifiers have in BiGG, VMH, KEGG or MetaCyc, so a group may be only a fragment of its pathway.

1. L-Proline:NAD+ 5-oxidoreductase (rxn00929_c0), EC 1.5.1.2
   NAD + L-Proline <-> H+ + NADH + 1-Pyrroline-5-carboxylate  (cytosol)
   Genes: kb|g.84.peg.1850

2. L-Proline:NADP+ 5-oxidoreductase (rxn00931_c0), EC 1.5.1.2
   NADP + L-Proline <-> H+ + NADPH + 1-Pyrroline-5-carboxylate  (cytosol)
   Genes: kb|g.84.peg.1850

3. N2-Acetyl-L-ornithine:2-oxoglutarate aminotransferase (rxn01637_c0), EC 2.6.1.11
   2-Oxoglutarate + N-Acetylornithine <-> L-Glutamate + 2-Acetamido-5-oxopentanoate  (cytosol)
   Genes: kb|g.84.peg.2203

4. ATP:L-glutamate 5-phosphotransferase (rxn00179_c0), EC 2.7.2.11
   H+ + ATP + L-Glutamate <-> ADP + L-Glutamyl 5-phosphate  (cytosol)
   Genes: kb|g.84.peg.514

5. L-Glutamate-5-semialdehyde:NADP+ 5-oxidoreductase (phosphorylationg) (rxn02373_c0), EC 1.2.1.41
   NADPH + L-Glutamyl 5-phosphate -> Phosphate + NADP + L-Glutamate5-semialdehyde  (cytosol)
   Genes: kb|g.84.peg.97

6. L-glutamate 5-semialdehyde dehydratase (spontaneous) (rxn02374_c0)
   L-Glutamate5-semialdehyde -> H+ + H2O + 1-Pyrroline-5-carboxylate  (cytosol)
   Genes: unknown gene

7. Acetyl-CoA:L-glutamate N-acetyltransferase (rxn00192_c0), EC 2.3.1.1
   Acetyl-CoA + L-Glutamate -> H+ + CoA + N-Acetyl-L-glutamate  (cytosol)
   Genes: kb|g.84.peg.2227

8. N2-Acetyl-L-ornithine:L-glutamate N-acetyltransferase (rxn01636_c0), EC 2.3.1.35
   L-Glutamate + N-Acetylornithine <-> Ornithine + N-Acetyl-L-glutamate  (cytosol)
   Genes: kb|g.84.peg.2227

9. L-Ornithine carboxy-lyase (rxn00470_c0), EC 4.1.1.17
   H+ + Ornithine -> CO2 + Putrescine  (cytosol)
   Genes: kb|g.84.peg.2130

10. Carbamoyl-phosphate:L-ornithine carbamoyltransferase (rxn01019_c0), EC 2.1.3.3
   Carbamoylphosphate + Ornithine <-> 2 H+ + Phosphate + Citrulline  (cytosol)
   Genes: kb|g.84.peg.2114

11. ATP:N-acetyl-L-glutamate 5-phosphotransferase (rxn01917_c0), EC 2.7.2.8
   H+ + ATP + N-Acetyl-L-glutamate <-> ADP + n-acetylglutamyl-phosphate  (cytosol)
   Genes: kb|g.84.peg.2046

12. N-Acetyl-L-glutamate-5-semialdehyde:NADP+ 5-oxidoreductase (rxn02465_c0), EC 1.2.1.38
   Phosphate + NADP + 2-Acetamido-5-oxopentanoate <-> NADPH + n-acetylglutamyl-phosphate  (cytosol)
   Genes: kb|g.84.peg.2208

13. 4-Guanidinobutanamide amidohydrolase (rxn02275_c0), EC 3.5.1.4
   H2O + 4-Guanidinobutanamide -> NH3 + 4-Guanidinobutanoate  (cytosol)
   Genes: kb|g.84.peg.486